One subsystem of enterocyte_VMH_v2 (Anna-cell/mimeco), a genome-scale metabolic model of Homo sapiens: 6 reactions and 5 genes.
The model file names no subsystems; reactions are grouped by the subsystem or pathway that their identifiers have in BiGG, VMH, KEGG or MetaCyc, so a group may be only a fragment of its pathway.

1. fatty-acid--CoA ligase (hexadecenoate)
   CoA + ATP(4-) + Hexadecenoate (n-C16:1) ⇌ AMP + Diphosphate + Hexadecenoyl-CoA (n-C16:1CoA)  (cytosol)
   Genes: ACSL1

2. fatty-acid--CoA ligase, EC 6.2.1.3
   CoA + ATP(4-) + linoleate → AMP + Diphosphate + linoleic coenzyme A  (cytosol)
   Genes: ACSL1

3. fatty-acid--CoA ligase
   CoA + ATP(4-) + gamma-linolenate → AMP + Diphosphate + gamma-linolenoyl-CoA(4-)  (cytosol)
   Genes: ACSL1

4. fatty-acid--CoA ligase, EC 6.2.1.3
   CoA + ATP(4-) + alpha-linolenate → AMP + Diphosphate + alpha-Linolenoyl-CoA  (cytosol)
   Genes: ACSL1

5. fatty-acid--CoA ligase, EC 6.2.1.15
   CoA + ATP(4-) + arachidonate → AMP + Diphosphate + arachidonoyl-CoA(4-)  (cytosol)
   Genes: 22305.1 or ACSL3 or ACSL3 or ACSL1 or 22305.2 or ACSL4 or ACSL4

6. fatty-acid--CoA ligase
   CoA + ATP(4-) + timnodonic acid C20:5, n-3 → AMP + Diphosphate + timnodonyl coenzyme A  (cytosol)
   Genes: ACSL1

Subsystem: Fatty acid activation